blankName (saracardoso/Metabolic_Models): Glycosphingolipid metabolism
Organism: Homo sapiens
21 reactions and 78 genes.

- glucosylceramide pool + H2O -> ceramide pool + glucose in the lysosome. MAR00787 (EC 3.2.1.45), encoded by GBA1 or SAPCD1.
- dehydroepiandrosterone sulfate + H2O -> dehydroepiandrosterone + H+ + sulfate in the cytosol. MAR00794 (EC 3.1.6.2), encoded by STS.
- H2O + SM pool -> ceramide pool + H+ + phosphocholine in the lysosome. MAR00797 (EC 3.1.4.12), encoded by SMPD3 or SMPD2 or SMPD4 or SMPD1 or ENPP7.
- globoside + H2O -> globotriaosylceramide + N-acetylgalactosamine in the lysosome. MAR00808 (EC 3.2.1.52), encoded by HEXB or HEXD or HEXA.
- globotriaosylceramide + H2O -> galactose + LacCer pool in the lysosome. MAR00804 (EC 3.2.1.52), encoded by HEXB or HEXD or HEXA.
- GM1 + H2O -> galactose + GM2 in the lysosome. MAR00832 (EC 3.2.1.23), encoded by LCT and GLB1L and GLB1 and TMPPE.
- GM2 + GM2A -> GM2A-GM2 in the lysosome. MAR00835, encoded by GM2A.
- GM2A-GM2 + H2O -> GM2A + GM3 + N-acetylgalactosamine in the lysosome. MAR00836 (EC 3.2.1.52), encoded by HEXB or HEXD or HEXA.
- GM3 + H2O -> LacCer pool + N-acetylneuraminate in the lysosome. MAR00826 (EC 3.2.1.18), encoded by NEU2 or NEU3 or NEU4 or NEU1.
- H2O + psychosine -> galactose + sphingosine in the lysosome. MAR00914 (EC 3.2.1.46), encoded by GALC. PMID 8281145.
- ceramide pool + UDP-galactose -> D-galactosyl-N-acylsphingosine + H+ + UDP in the cytosol. MAR00919 (EC 2.4.1.45), encoded by UGT8. PMID 9125199, 423891, 423891, 423891, 9125199, 9125199.
- D-galactosyl-N-acylsphingosine + UDP-galactose -> digalactosylceramide + H+ + UDP in the cytosol. MAR00924 (EC 2.4.1.-), encoded by GLT8D1 or B4GALT7 or PIGV or PIGB or POMGNT1 or B4GALT1 or UGGT2 or GALNTL5 or GALNT7 or B4GALT2 or A4GNT or B4GALT6 or PIGZ or GLT8D2 or B4GALT4 or GCNT7 or STT3A or UGGT1 or B4GALNT3 or PIGM or OGT or GBGT1 or B3GNT7 or B4GALT5 or B4GALT3 or B3GALT2 or B3GALNT2 or POGLUT1 or STT3B or B4GALNT2 or MGAT5B or B3GNT2 or B3GALT1 or FUT9 or POFUT3 or QTGAL or B3GNT4 or B3GNT5 or B3GNT8 or B3GNT3 or FUT7 or B4GALNT4 or B3GALT5 or B3GLCT or ALG1L1P or FUT4 or POFUT4 or B3GNT6 or GLT6D1 or MGAT4D or B3GNT9 or ALG1L2. PMID 7930586, 7930586, 7930586.
- ceramide pool + UDP-galactose -> D-galactosyl-N-acylsphingosine + H+ + UDP in the Golgi apparatus. MAR00920 (EC 2.4.1.45), encoded by UGT8. PMID 9125199, 423891, 423891, 423891, 9125199, 9125199. Closed in the default model.
- D-galactosyl-N-acylsphingosine + UDP-galactose -> digalactosylceramide + H+ + UDP in the Golgi apparatus. MAR00925 (EC 2.4.1.-), encoded by GLT8D1 or B4GALT7 or PIGV or PIGB or POMGNT1 or B4GALT1 or UGGT2 or GALNTL5 or GALNT7 or B4GALT2 or A4GNT or B4GALT6 or PIGZ or GLT8D2 or B4GALT4 or GCNT7 or STT3A or UGGT1 or B4GALNT3 or PIGM or OGT or GBGT1 or B3GNT7 or B4GALT5 or B4GALT3 or B3GALT2 or B3GALNT2 or POGLUT1 or STT3B or B4GALNT2 or MGAT5B or B3GNT2 or B3GALT1 or FUT9 or POFUT3 or QTGAL or B3GNT4 or B3GNT5 or B3GNT8 or B3GNT3 or FUT7 or B4GALNT4 or B3GALT5 or B3GLCT or ALG1L1P or FUT4 or POFUT4 or B3GNT6 or GLT6D1 or MGAT4D or B3GNT9 or ALG1L2. PMID 7930586, 7930586, 7930586. Closed in the default model.
- ceramide pool + UDP-galactose -> D-galactosyl-N-acylsphingosine + H+ + UDP in the endoplasmic reticulum. MAR00921 (EC 2.4.1.45), encoded by UGT8. PMID 9125199, 423891, 423891, 423891, 9125199, 9125199. Closed in the default model.
- glucosylceramide pool + UDP-galactose -> H+ + LacCer pool + UDP in the cytosol. MAR00926 (EC 2.4.1.-), encoded by GLT8D1 or B4GALT7 or PIGV or PIGB or POMGNT1 or B4GALT1 or UGGT2 or GALNTL5 or GALNT7 or B4GALT2 or A4GNT or B4GALT6 or PIGZ or GLT8D2 or B4GALT4 or GCNT7 or STT3A or UGGT1 or B4GALNT3 or PIGM or OGT or GBGT1 or B3GNT7 or B4GALT5 or B4GALT3 or B3GALT2 or B3GALNT2 or POGLUT1 or STT3B or B4GALNT2 or MGAT5B or B3GNT2 or B3GALT1 or FUT9 or POFUT3 or QTGAL or B3GNT4 or B3GNT5 or B3GNT8 or B3GNT3 or FUT7 or B4GALNT4 or B3GALT5 or B3GLCT or ALG1L1P or FUT4 or POFUT4 or B3GNT6 or GLT6D1 or MGAT4D or B3GNT9 or ALG1L2. PMID 11172001, 11172001, 11172001. Closed in the default model.
- UDP-galactose + ceramide pool -> H+ + UDP + D-galactosyl-N-acylsphingosine in the extracellular. N-Acylsphingosine Galactosyltransferase (EC 2.4.1.47), no gene assigned. PMID 423891, 9125199. Closed in the default model.
- UDP-galactose + ceramide pool -> H+ + UDP + D-galactosyl-N-acylsphingosine in the nucleus. N-Acylsphingosine Galactosyltransferase (EC 2.4.1.47), no gene assigned. PMID 423891, 9125199. Closed in the default model.
- H2O + sulfatide -> D-galactosyl-N-acylsphingosine + H+ + sulfate in the lysosome. MAR00790 (EC 3.1.6.8), encoded by ARSD or ARSA or ARSL. Closed in the default model.
- D-galactosyl-N-acylsphingosine + PAPS -> H+ + PAP + sulfatide in the lysosome. MAR00792 (EC 2.8.2.11), encoded by GAL3ST1. Closed in the default model.
- D-galactosyl-N-acylsphingosine + H2O -> ceramide pool + glucose in the lysosome. MAR00793 (EC 3.2.1.46), encoded by GALC.

Genes: GBA1, SAPCD1, ARSD, ARSA, ARSL, GAL3ST1, GALC, STS, SMPD3, SMPD2, SMPD4, SMPD1, ENPP7, HEXB, HEXD, HEXA, NEU2, NEU3, NEU4, NEU1, LCT, GLB1L, GLB1, TMPPE, GM2A, UGT8, GLT8D1, B4GALT7, PIGV, PIGB, POMGNT1, B4GALT1, UGGT2, GALNTL5, GALNT7, B4GALT2, A4GNT, B4GALT6, PIGZ, GLT8D2, B4GALT4, GCNT7, STT3A, UGGT1, B4GALNT3, PIGM, OGT, GBGT1, B3GNT7, B4GALT5, B4GALT3, B3GALT2, B3GALNT2, POGLUT1, STT3B, B4GALNT2, MGAT5B, B3GNT2, B3GALT1, FUT9, POFUT3, QTGAL, B3GNT4, B3GNT5, B3GNT8, B3GNT3, FUT7, B4GALNT4, B3GALT5, B3GLCT, ALG1L1P, FUT4, POFUT4, B3GNT6, GLT6D1, MGAT4D, B3GNT9, ALG1L2